FATTY ACID METABOLISM in an organism or community that the file does not name (part 4 of 8)
Subsystem of reduced_model_S36 (LewisLabUCSD/iCHO3K), a genome-scale metabolic model of an organism or community that the file does not name. It holds 1347 reactions and 129 genes.

530. 3-hydroxyacyl-CoA dehydrogenase (n-6,C24:5) (3HDH245n6m)
   NAD+ + (S)-3-hydroxy-(6Z,9Z,12Z,15Z,18Z)-tetracosapentaenoyl-CoA => H+ + NADH + (6Z,9Z,12Z,15Z,18Z)-3-oxotetracosapentaenoyl-CoA(4-)  (mitochondrion)
   Genes: Hadha

531. acetyl-CoA C-acyltransferase (n-6,C24:5) (ACACT245n6m)
   CoA + (6Z,9Z,12Z,15Z,18Z)-3-oxotetracosapentaenoyl-CoA(4-) => acetyl-coa + docosa-4,7,10,13,16-pentaenoyl coenzyme a  (mitochondrion)
   Genes: Acaa2 or Hadhb

532. carnitine O-palmitoyltransferase (TETTET6CPT1)
   l-carnitine + tetracosatetraenoyl coenzyme a <=> CoA + tetracosatetraenoyl carnitine  (cytosol)
   Genes: Cpt1c or Cpt1b or Cpt1a

533. transport into the mitochondria (carnitine) (TETTET6CRNt)
   tetracosatetraenoyl carnitine [cytosol] => tetracosatetraenoyl carnitine [mitochondrion]
   Genes: Slc25a20

534. carnitine transferase (TETTET6CPT2)
   CoA + tetracosatetraenoyl carnitine => l-carnitine + tetracosatetraenoyl coenzyme a  (mitochondrion)
   Genes: Cpt2

535. acyl-CoA dehydrogenase (n-6,C24:4) (ACOAD244n6m)
   FAD + tetracosatetraenoyl coenzyme a => FADH2 + 2-trans-9,12,15,18-all-cis-tetracosapentaenoyl-coa  (mitochondrion)
   Genes: Acadvl

536. 3-hydroxyacyl-CoA dehydratase (n-6,C24:4) (3HAD244n6m)
   h2o + 2-trans-9,12,15,18-all-cis-tetracosapentaenoyl-coa <=> 3(s)-hydroxy-tetracosa-12,15,18,21-all-cis-tetraenoyl-coa  (mitochondrion)
   Genes: Hadha

537. 3-hydroxyacyl-CoA dehydrogenase (n-6,C24:4) (3HDH244n6m)
   NAD+ + 3(s)-hydroxy-tetracosa-12,15,18,21-all-cis-tetraenoyl-coa => H+ + NADH + 3-oxo-tetracosa-9,12,15,18-all-cis-tetraenoyl-coa  (mitochondrion)
   Genes: Hadha

538. acetyl-CoA C-acyltransferase (n-6,C24:4) (ACACT244n6m)
   CoA + 3-oxo-tetracosa-9,12,15,18-all-cis-tetraenoyl-coa => acetyl-coa + adrenyl coenzyme a  (mitochondrion)
   Genes: Acaa2 or Hadhb

539. carnitine O-palmitoyltransferase (TMNDNCCPT1)
   l-carnitine + timnodonyl coenzyme a <=> CoA + O-timnodonyl-L-carnitine  (cytosol)
   Genes: Cpt1b or Cpt1a or Cpt1c or Cpt2

540. transport into the mitochondria (carnitine) (TMNDNCCRNt)
   O-timnodonyl-L-carnitine [cytosol] => O-timnodonyl-L-carnitine [mitochondrion]
   Genes: Slc25a20

541. carnitine transferase (TMNDNCCPT2)
   CoA + O-timnodonyl-L-carnitine => l-carnitine + timnodonyl coenzyme a  (mitochondrion)
   Genes: Cpt2

542. acyl-CoA thioesterase (C18:32) (HMR_0350)
   h2o + (9Z,12Z,15Z-Octadecatrienoyl) coenzyme A => H+ + CoA + alpha-linolenic acid, c18:3, n-3  (cytosol)
   Genes: Acot7 or Acot11 or Acot13 or LOC100773433

543. fatty-acid--CoA ligase (FACOAL1832), EC 6.2.1.3
   atp c10h12n5o13p3 + CoA + alpha-linolenic acid, c18:3, n-3 => amp c10h12n5o7p + diphosphate + (9Z,12Z,15Z-Octadecatrienoyl) coenzyme A  (cytosol)
   Genes: Acsl1 or Acsl3 or Acsbg1 or Acsl4 or Acsl6 or LOC100772169 or Acsbg2 or Acsl5 or LOC100773414 or Slc27a3

544. HMR 2472 (HMR_2472)
   H+ + o2 + NADPH + (9Z,12Z,15Z-Octadecatrienoyl) coenzyme A => 2 h2o + NADP+ + stearidonyl coenzyme a  (cytosol)
   Genes: Fads2 or Fads1 or Fads3

545. fatty-acid--CoA ligase (FACOAL184)
   atp c10h12n5o13p3 + CoA + stearidonic acid c18:4, n-3 <=> amp c10h12n5o7p + diphosphate + stearidonyl coenzyme a  (cytosol)
   Genes: Acsl1 or Acsl3 or Acsbg1 or Acsl4 or Acsl6 or LOC100772169 or Acsbg2 or Acsl5 or LOC100773414 or Slc27a3

546. acyl-CoA thioesterase (C18:4) (HMR_0354)
   h2o + stearidonyl coenzyme a => H+ + CoA + stearidonic acid c18:4, n-3  (cytosol)
   Genes: Acot7 or Acot11 or Acot13 or LOC100773433

547. Long-Chain-Fatty-Acid---Coa Ligase (r1254)
   atp c10h12n5o13p3 + 8 H+ + CoA + stearidonic acid c18:4, n-3 => amp c10h12n5o7p + diphosphate + stearoyl-coa (n-c18:0coa)  (cytosol)
   Genes: Slc27a1 or Slc27a4 or Acsl4 or Acsl3 or Acsbg2 or Slc27a2 or Acsl1 or Acsl6 or Acsl5 or Acsbg1 or Slc27a3

548. Stearoyl Coenzyme A 9-Desaturase (HMR_2293)
   H+ + o2 + NADPH + stearoyl-coa (n-c18:0coa) => 2 h2o + NADP+ + cis-vaccenoyl CoA  (cytosol)
   Genes: LOC100750890 or Scd5

549. acyl-coenzyme A thioesterase (n-C18:1CoA) (ACOATE1811)
   h2o + cis-vaccenoyl CoA => H+ + CoA + vaccenic acid  (cytosol)
   Genes: Acot7 or Acot11 or Acot13 or Acot12 or Them4

550. fatty-acid--CoA ligase (n-C18:12) (FACOAL1812)
   atp c10h12n5o13p3 + CoA + vaccenic acid => amp c10h12n5o7p + diphosphate + cis-vaccenoyl CoA  (cytosol)
   Genes: Acsl1 or Acsl3 or Acsbg1 or Acsl4 or Acsl6 or LOC100772169 or Acsbg2 or Acsl5 or LOC100773414 or Slc27a3

551. Very-Long-Chain 3-Oxoacyl Coenzyme A Synthase (HMR_2342)
   H+ + cis-vaccenoyl CoA + malonyl coa c24h33n7o19p3s => co2 + CoA + (13Z)-3-oxoicosenoyl-CoA(4-)  (cytosol)
   Genes: Elovl5 or Elovl1 or Elovl4 or Elovl3 or Elovl7 or LOC100763438 or Elovl2

552. Very-Long-Chain 3-Oxoacyl Coenzyme A Reductase (HMR_2343)
   H+ + NADPH + (13Z)-3-oxoicosenoyl-CoA(4-) => NADP+ + 3(s)-hydroxy-13-cis-eicosenoyl coenzyme a  (cytosol)
   Genes: Hsd17b12

553. Very-Long-Chain (3R)-3-Hydroxyacyl Coenzyme A Dehydratase (HMR_2344)
   3(s)-hydroxy-13-cis-eicosenoyl coenzyme a => h2o + trans,cis-2,13-eicosadienoyl coenzyme a  (cytosol)
   Genes: Hacd3 or Higd2a or Hacd1 or Hacd4 or Hacd2

554. Very-Long-Chain Enoyl Coenzyme A Reductase (HMR_2345)
   H+ + NADPH + trans,cis-2,13-eicosadienoyl coenzyme a => NADP+ + 13z-eicosenoyl coenzyme a  (cytosol)
   Genes: Tecr or Tecrl

555. Long-Chain-Fatty-Acid Coenzyme A Ligase (HMR_0289)
   atp c10h12n5o13p3 + CoA + 13z-eicosenoic acid <=> amp c10h12n5o7p + diphosphate + 13z-eicosenoyl coenzyme a  (cytosol)
   Genes: Acsl4 or Acsbg1 or Acsl3 or Acsbg2 or Slc27a2 or Acsl1 or Acsl6 or Acsl5

556. Palmitoyl Coenzyme A Hydrolase (HMR_0290)
   h2o + 13z-eicosenoyl coenzyme a => H+ + CoA + 13z-eicosenoic acid  (cytosol)
   Genes: LOC100753222 or LOC100753824 or Acot7 or Baat or LOC100756541 or Them5 or Them4 or LOC100772859 or LOC100773433 or LOC118238884

557. Stearoyl Coenzyme A 9-Desaturase (HMR_2296)
   H+ + o2 + NADPH + stearoyl-coa (n-c18:0coa) => 2 h2o + NADP+ + (7Z)-octadecenoyl-CoA  (cytosol)
   Genes: LOC100750890 or Scd5

558. Palmitoyl Coenzyme A Hydrolase (HMR_0272)
   h2o + (7Z)-octadecenoyl-CoA => H+ + CoA + 7z-octadecenoic acid  (cytosol)
   Genes: LOC100753222 or LOC100753824 or Acot7 or Baat or LOC100756541 or Them5 or Them4 or LOC100772859 or LOC100773433 or LOC118238884

559. Long-Chain-Fatty-Acid Coenzyme A Ligase (HMR_0271)
   atp c10h12n5o13p3 + CoA + 7z-octadecenoic acid <=> amp c10h12n5o7p + diphosphate + 13z-octadecenoyl coenzyme a  (cytosol)
   Genes: Acsl4 or Acsbg1 or Acsl3 or Acsbg2 or Slc27a2 or Acsl1 or Acsl6 or Acsl5

560. Long-Chain-Fatty-Acid Coenzyme A Ligase (HMR_0255)
   atp c10h12n5o13p3 + CoA + 13z-octadecenoic acid <=> amp c10h12n5o7p + diphosphate + 13z-octadecenoyl coenzyme a  (cytosol)
   Genes: Acsl4 or Acsbg1 or Acsl3 or Acsbg2 or Slc27a2 or Acsl1 or Acsl6 or Acsl5

561. Palmitoyl Coenzyme A Hydrolase (HMR_0256)
   h2o + 13z-octadecenoyl coenzyme a => H+ + CoA + 13z-octadecenoic acid  (cytosol)
   Genes: LOC100753222 or LOC100753824 or Acot7 or Baat or LOC100756541 or Them5 or Them4 or LOC100772859 or LOC100773433 or LOC118238884

562. Very-Long-Chain 3-Oxoacyl Coenzyme A Synthase (HMR_2347)
   H+ + malonyl coa c24h33n7o19p3s + (7Z)-octadecenoyl-CoA => co2 + CoA + (9Z)-3-oxoicosenoyl-CoA(4-)  (cytosol)
   Genes: Elovl5 or Elovl1 or Elovl4 or Elovl3 or Elovl7 or LOC100763438 or Elovl2

563. Very-Long-Chain 3-Oxoacyl Coenzyme A Reductase (HMR_2348)
   H+ + NADPH + (9Z)-3-oxoicosenoyl-CoA(4-) => NADP+ + 3(s)-hydroxy-9-cis-eicosenoyl coenzyme a  (cytosol)
   Genes: Hsd17b12

564. Very-Long-Chain (3R)-3-Hydroxyacyl Coenzyme A Dehydratase (HMR_2349)
   3(s)-hydroxy-9-cis-eicosenoyl coenzyme a => h2o + trans,cis-2,9-eicosadienoyl coenzyme a  (cytosol)
   Genes: Hacd3 or Higd2a or Hacd1 or Hacd4 or Hacd2

565. Very-Long-Chain Enoyl Coenzyme A Reductase (HMR_2350)
   H+ + NADPH + trans,cis-2,9-eicosadienoyl coenzyme a => NADP+ + 9z-eicosenoyl coenzyme a  (cytosol)
   Genes: Tecr or Tecrl

566. Long-Chain-Fatty-Acid Coenzyme A Ligase (HMR_0297)
   atp c10h12n5o13p3 + CoA + 9z-eicosenoic acid <=> amp c10h12n5o7p + diphosphate + 9z-eicosenoyl coenzyme a  (cytosol)
   Genes: Acsl4 or Acsbg1 or Acsl3 or Acsbg2 or Slc27a2 or Acsl1 or Acsl6 or Acsl5

567. Palmitoyl Coenzyme A Hydrolase (HMR_0298)
   h2o + 9z-eicosenoyl coenzyme a => H+ + CoA + 9z-eicosenoic acid  (cytosol)
   Genes: LOC100753222 or LOC100753824 or Acot7 or Baat or LOC100756541 or Them5 or Them4 or LOC100772859 or LOC100773433 or LOC118238884

568. Very-Long-Chain 3-Oxoacyl Coenzyme A Synthase (HMR_2353)
   H+ + malonyl coa c24h33n7o19p3s + 9z-eicosenoyl coenzyme a => co2 + CoA + 3-oxo-11cis-docosenoyl coenzyme a  (cytosol)
   Genes: Elovl5 or Elovl1 or Elovl4 or Elovl3 or Elovl7 or LOC100763438 or Elovl2

569. Very-Long-Chain 3-Oxoacyl Coenzyme A Reductase (HMR_2354)
   H+ + NADPH + 3-oxo-11cis-docosenoyl coenzyme a => NADP+ + 3(s)-hydroxy-11cis-docosenoyl coenzyme a  (cytosol)
   Genes: Hsd17b12

570. Very-Long-Chain (3R)-3-Hydroxyacyl Coenzyme A Dehydratase (HMR_2355)
   3(s)-hydroxy-11cis-docosenoyl coenzyme a => h2o + trans,cis-2,11-docosadienoyl coenzyme a  (cytosol)
   Genes: Hacd3 or Higd2a or Hacd1 or Hacd4 or Hacd2

571. Very-Long-Chain Enoyl Coenzyme A Reductase (HMR_2356)
   H+ + NADPH + trans,cis-2,11-docosadienoyl coenzyme a => NADP+ + 11z-docosenoyl coenzyme a  (cytosol)
   Genes: Tecr or Tecrl

572. Long-Chain-Fatty-Acid Coenzyme A Ligase (HMR_0323)
   atp c10h12n5o13p3 + CoA + 11z-docosenoic acid <=> amp c10h12n5o7p + diphosphate + 11z-docosenoyl coenzyme a  (cytosol)
   Genes: Acsl4 or Acsbg1 or Acsl3 or Acsbg2 or Slc27a2 or Acsl1 or Acsl6 or Acsl5

573. Palmitoyl Coenzyme A Hydrolase (HMR_0324)
   h2o + 11z-docosenoyl coenzyme a => H+ + CoA + 11z-docosenoic acid  (cytosol)
   Genes: LOC100753222 or LOC100753824 or Acot7 or Baat or LOC100756541 or Them5 or Them4 or LOC100772859 or LOC100773433 or LOC118238884

574. acyl-CoA thioesterase (C18:0) (RE0344C)
   h2o + stearoyl-coa (n-c18:0coa) => H+ + CoA + octadecanoate (n-c18:0)  (cytosol)
   Genes: Acot7 or Acot11 or Acot13 or LOC100773433

575. C180 fatty acid activation (FACOAL180i)
   atp c10h12n5o13p3 + CoA + octadecanoate (n-c18:0) => amp c10h12n5o7p + diphosphate + stearoyl-coa (n-c18:0coa)  (cytosol)
   Genes: Acsl1 or Acsl3 or Acsbg1 or Acsl4 or Acsl6 or LOC100772169 or Acsbg2 or Acsl5 or LOC100773414 or Slc27a3

576. RE0565 (RE0565C), EC 2.3.1.199
   H+ + stearoyl-coa (n-c18:0coa) + malonyl coa c24h33n7o19p3s => co2 + CoA + 3-oxoicosanoyl-coa(4-)  (cytosol)
   Genes: Elovl4 or LOC100763438 or Elovl5 or Elovl2

577. RE0566 (RE0566C)
   H+ + NADPH + 3-oxoicosanoyl-coa(4-) <=> NADP+ + 3-hydroxyeicosanoyl-coa (4-)  (cytosol)

578. RE0567 (RE0567C)
   3-hydroxyeicosanoyl-coa (4-) <=> h2o + trans-2-icosenoyl-CoA(4-)  (cytosol)

579. RE0568 (RE0568C)
   H+ + NADPH + trans-2-icosenoyl-CoA(4-) <=> NADP+ + arachidyl coenzyme a  (cytosol)
   Genes: Rpl14

580. RE0569 (RE0569C)
   H+ + arachidyl coenzyme a + malonyl coa c24h33n7o19p3s => co2 + CoA + 3-oxodocosanoyl-coa(4-)  (cytosol)
   Genes: Elovl4 or LOC100763438 or Elovl5 or Elovl2

581. RE0570 (RE0570C), EC 1.1.1.330
   H+ + NADPH + 3-oxodocosanoyl-coa(4-) <=> NADP+ + 3-hydroxydocosanoyl-coa (4-)  (cytosol)

582. RE0571 (RE0571C), EC 4.2.1.134
   3-hydroxydocosanoyl-coa (4-) <=> h2o + (2e)-docosenoyl coenzyme a  (cytosol)

583. Very-Long-Chain Enoyl Coenzyme A Reductase (HMR_2210)
   H+ + NADPH + (2e)-docosenoyl coenzyme a => NADP+ + docosanoyl coenzyme a  (cytosol)
   Genes: Tecr or Tecrl

584. acyl-CoA thioesterase (C22:0) (RE0578C)
   h2o + docosanoyl coenzyme a => H+ + CoA + behenate, docosanoate  (cytosol)
   Genes: Acot7 or Acot11 or Acot13 or LOC100773433 or Acot6

585. acyl-CoA thioesterase (C20:0) (RE0577C)
   h2o + arachidyl coenzyme a => H+ + CoA + arachidic acid  (cytosol)
   Genes: Acot7 or Acot13 or LOC100773433

586. fatty-acid--CoA ligase (FACOAL200)
   atp c10h12n5o13p3 + CoA + arachidic acid => amp c10h12n5o7p + diphosphate + arachidyl coenzyme a  (cytosol)
   Genes: Acsl1 or Acsl3 or Acsl4 or Acsl5 or Acsl6 or Acsbg2 or LOC100773414

587. RE3110 (RE3110C)
   H+ + stearidonyl coenzyme a + malonyl coa c24h33n7o19p3s => co2 + CoA + 3-oxo-eicosa-8,11,14,17-all-cis-tetraenoyl-coa  (cytosol)
   Genes: Elovl4 or LOC100763438 or Elovl5 or Elovl2

588. RE3112 (RE3112C)
   H+ + NADPH + 3-oxo-eicosa-8,11,14,17-all-cis-tetraenoyl-coa <=> NADP+ + 3(s)-hydroxy-all-cis-8,11,14,17-eicosatetraenoyl-coa  (cytosol)

589. RE3113 (RE3113C)
   3(s)-hydroxy-all-cis-8,11,14,17-eicosatetraenoyl-coa <=> h2o + eicosa-2e,8z,11z,14z,17z-pentaenoyl-coa  (cytosol)

590. RE3106 (RE3106C)
   H+ + NADPH + eicosa-2e,8z,11z,14z,17z-pentaenoyl-coa <=> NADP+ + eicosatetranoyl coenzyme a  (cytosol)

591. Palmitoyl Coenzyme A Hydrolase (HMR_0358)
   h2o + eicosatetranoyl coenzyme a => H+ + CoA + eicosatetranoic acid  (cytosol)
   Genes: LOC100753222 or LOC100753824 or Acot7 or Baat or LOC100756541 or Them5 or Them4 or LOC100772859 or LOC100773433 or LOC118238884

592. fatty-acid--CoA ligase (FACOAL2042)
   atp c10h12n5o13p3 + CoA + eicosatetranoic acid => amp c10h12n5o7p + diphosphate + eicosatetranoyl coenzyme a  (cytosol)
   Genes: Acsl1 or Acsl3 or Acsl4 or Acsl5 or Acsl6 or Acsbg1 or Slc27a6

593. HMR 2484 (HMR_2484)
   H+ + o2 + NADPH + eicosatetranoyl coenzyme a => 2 h2o + NADP+ + timnodonyl coenzyme a  (cytosol)
   Genes: Fads2 or Fads1 or Fads3

594. Palmitoyl Coenzyme A Hydrolase (HMR_0362)
   h2o + timnodonyl coenzyme a => H+ + CoA + 5,8,11,14,17-eicosapentenoic acid  (cytosol)
   Genes: LOC100753222 or LOC100753824 or Acot7 or Baat or LOC100756541 or Them5 or Them4 or LOC100772859 or LOC100773433 or LOC118238884

595. fatty-acid--CoA ligase (FACOAL205)
   atp c10h12n5o13p3 + CoA + 5,8,11,14,17-eicosapentenoic acid => amp c10h12n5o7p + diphosphate + timnodonyl coenzyme a  (cytosol)
   Genes: Acsl1 or Acsl3 or Acsl4 or Acsl5 or Acsl6 or Acsbg1 or Slc27a6

596. RE3120 (RE3120C)
   H+ + timnodonyl coenzyme a + malonyl coa c24h33n7o19p3s => co2 + CoA + 3-oxo-docosa-7,10,13,16,19-all-cis-pentaenoyl-coa  (cytosol)
   Genes: Elovl4 or LOC100763438 or Elovl5 or Elovl2

597. RE3121 (RE3121C)
   H+ + NADPH + 3-oxo-docosa-7,10,13,16,19-all-cis-pentaenoyl-coa <=> NADP+ + 3(s)-hydroxy-docosa-7,10,13,16,19-all-cis-pentaenoyl-coa  (cytosol)

598. RE3122 (RE3122C)
   3(s)-hydroxy-docosa-7,10,13,16,19-all-cis-pentaenoyl-coa <=> h2o + 2-trans-7,10,13,16,19-all-cis-docosahexaenoyl-coa  (cytosol)

599. RE3119 (RE3119C)
   H+ + NADPH + 2-trans-7,10,13,16,19-all-cis-docosahexaenoyl-coa <=> NADP+ + clupanodonyl coa  (cytosol)

600. Palmitoyl Coenzyme A Hydrolase (HMR_0366)
   h2o + clupanodonyl coa => H+ + CoA + clupanodonic acid  (cytosol)
   Genes: LOC100753222 or LOC100753824 or Acot7 or Baat or LOC100756541 or Them5 or Them4 or LOC100772859 or LOC100773433 or LOC118238884

601. fatty-acid--CoA ligase (FACOAL2252)
   atp c10h12n5o13p3 + CoA + clupanodonic acid => amp c10h12n5o7p + diphosphate + clupanodonyl coa  (cytosol)
   Genes: Acsl1 or Acsl3 or Slc27a2 or Slc27a2 or Acsl4 or Acsl6 or LOC100772169 or Acsbg2 or Acsl5 or LOC100773414

602. Prostaglandin-Endoperoxide Synthase (HMR_2581)
   H+ + 2 o2 + NADPH + 5,8,11,14,17-eicosapentenoic acid => h2o + NADP+ + pgh3  (cytosol)
   Genes: Ptgs2 or Ptgs1 or Tbcb

603. RE3170 (RE3170C)
   H+ + eicosatetranoyl coenzyme a + malonyl coa c24h33n7o19p3s => co2 + CoA + 3-oxo-docosa-10,13,16,19-all-cis-tetraenoyl-coa  (cytosol)
   Genes: Elovl4 or LOC100763438 or Elovl5 or Elovl2

604. RE3171 (RE3171C)
   H+ + NADPH + 3-oxo-docosa-10,13,16,19-all-cis-tetraenoyl-coa <=> NADP+ + 3(s)-hydroxy-docosa-10,13,16,19-all-cis-tetraenoyl-coa  (cytosol)

605. RE3172 (RE3172C)
   3(s)-hydroxy-docosa-10,13,16,19-all-cis-tetraenoyl-coa <=> h2o + trans,cis,cis,cis,cis-2,10,13,16,19-docosapentaenoyl-coa  (cytosol)

606. RE3169 (RE3169C)
   H+ + NADPH + trans,cis,cis,cis,cis-2,10,13,16,19-docosapentaenoyl-coa <=> NADP+ + all-cis-10,13,16,19-docosatetraenoyl-coa  (cytosol)

607. Long-Chain-Fatty-Acid Coenzyme A Ligase (HMR_0389)
   atp c10h12n5o13p3 + CoA + 10z,13z,16z,19z-docosatetraenoic acid <=> amp c10h12n5o7p + diphosphate + all-cis-10,13,16,19-docosatetraenoyl-coa  (cytosol)
   Genes: Acsl4 or Acsbg1 or Acsl3 or Acsbg2 or Slc27a2 or Acsl1 or Acsl6 or Acsl5

608. Palmitoyl Coenzyme A Hydrolase (HMR_0390)
   h2o + all-cis-10,13,16,19-docosatetraenoyl-coa => H+ + CoA + 10z,13z,16z,19z-docosatetraenoic acid  (cytosol)
   Genes: LOC100753222 or LOC100753824 or Acot7 or Baat or LOC100756541 or Them5 or Them4 or LOC100772859 or LOC100773433 or LOC118238884

609. RE3174 (RE3174C)
   H+ + malonyl coa c24h33n7o19p3s + all-cis-10,13,16,19-docosatetraenoyl-coa => co2 + CoA + 3-oxo-tetracosa-12,15,18,21-all-cis-tetraenoyl-coa  (cytosol)
   Genes: Elovl4 or LOC100763438 or Elovl5 or Elovl2

610. Very-Long-Chain 3-Oxoacyl Coenzyme A Synthase (HMR_2530)
   H+ + (9Z,12Z,15Z-Octadecatrienoyl) coenzyme A + malonyl coa c24h33n7o19p3s => co2 + CoA + 3-oxoeicosa-cis,cis,cis-11,14,17-trienoyl coenzyme a  (cytosol)
   Genes: Elovl5 or Elovl1 or Elovl4 or Elovl3 or Elovl7 or LOC100763438 or Elovl2

611. Very-Long-Chain 3-Oxoacyl Coenzyme A Reductase (HMR_2533)
   H+ + NADPH + 3-oxoeicosa-cis,cis,cis-11,14,17-trienoyl coenzyme a => NADP+ + (3s)-hydroxy-eicosa-cis,cis,cis-11,14,17-trienoyl coenzyme a  (cytosol)
   Genes: Hsd17b12

612. Very-Long-Chain (3R)-3-Hydroxyacyl Coenzyme A Dehydratase (HMR_2535)
   (3s)-hydroxy-eicosa-cis,cis,cis-11,14,17-trienoyl coenzyme a => h2o + trans,cis,cis,cis-2,11,14,17-eicosatetraenoyl coenzyme a  (cytosol)
   Genes: Hacd3 or Higd2a or Hacd1 or Hacd4 or Hacd2

613. Very-Long-Chain Enoyl Coenzyme A Reductase (HMR_2537)
   H+ + NADPH + trans,cis,cis,cis-2,11,14,17-eicosatetraenoyl coenzyme a => NADP+ + 11z,14z,17z-eicosatrienoyl coenzyme a  (cytosol)
   Genes: Tecr or Tecrl

614. Long-Chain-Fatty-Acid Coenzyme A Ligase (HMR_0381)
   atp c10h12n5o13p3 + CoA + 11z,14z,17z-eicosatrienoic acid <=> amp c10h12n5o7p + diphosphate + 11z,14z,17z-eicosatrienoyl coenzyme a  (cytosol)
   Genes: Acsl4 or Acsbg1 or Acsl3 or Acsbg2 or Slc27a2 or Acsl1 or Acsl6 or Acsl5

615. Palmitoyl Coenzyme A Hydrolase (HMR_0382)
   h2o + 11z,14z,17z-eicosatrienoyl coenzyme a => H+ + CoA + 11z,14z,17z-eicosatrienoic acid  (cytosol)
   Genes: LOC100753222 or LOC100753824 or Acot7 or Baat or LOC100756541 or Them5 or Them4 or LOC100772859 or LOC100773433 or LOC118238884

616. Very-Long-Chain 3-Oxoacyl Coenzyme A Synthase (HMR_2540)
   H+ + malonyl coa c24h33n7o19p3s + 11z,14z,17z-eicosatrienoyl coenzyme a => co2 + CoA + 3-oxo-docosa-13,16,19-all-cis-trienoyl coenzyme a  (cytosol)
   Genes: Elovl5 or Elovl1 or Elovl4 or Elovl3 or Elovl7 or LOC100763438 or Elovl2

617. Very-Long-Chain 3-Oxoacyl Coenzyme A Reductase (HMR_2541)
   H+ + NADPH + 3-oxo-docosa-13,16,19-all-cis-trienoyl coenzyme a => NADP+ + 3(s)-hydroxy-docosa-13,16,19-all-cis-trienoyl coenzyme a  (cytosol)
   Genes: Hsd17b12

618. Very-Long-Chain (3R)-3-Hydroxyacyl Coenzyme A Dehydratase (HMR_2542)
   3(s)-hydroxy-docosa-13,16,19-all-cis-trienoyl coenzyme a => h2o + trans,cis,cis,cis-2,13,16,19-docosatetraenoyl coenzyme a  (cytosol)
   Genes: Hacd3 or Higd2a or Hacd1 or Hacd4 or Hacd2

619. Very-Long-Chain Enoyl Coenzyme A Reductase (HMR_2543)
   H+ + NADPH + trans,cis,cis,cis-2,13,16,19-docosatetraenoyl coenzyme a => NADP+ + 13z,16z,19z-docosatrienoyl coenzyme a  (cytosol)
   Genes: Tecr or Tecrl

620. Long-Chain-Fatty-Acid Coenzyme A Ligase (HMR_0385)
   atp c10h12n5o13p3 + CoA + 13z,16z,19z-docosatrienoic acid <=> amp c10h12n5o7p + diphosphate + 13z,16z,19z-docosatrienoyl coenzyme a  (cytosol)
   Genes: Acsl4 or Acsbg1 or Acsl3 or Acsbg2 or Slc27a2 or Acsl1 or Acsl6 or Acsl5

621. Palmitoyl Coenzyme A Hydrolase (HMR_0386)
   h2o + 13z,16z,19z-docosatrienoyl coenzyme a => H+ + CoA + 13z,16z,19z-docosatrienoic acid  (cytosol)
   Genes: LOC100753222 or LOC100753824 or Acot7 or Baat or LOC100756541 or Them5 or Them4 or LOC100772859 or LOC100773433 or LOC118238884

622. acyl-CoA thioesterase (C14:0) (HMR_0197)
   h2o + tetradecanoyl-coa (n-c14:0coa) => H+ + CoA + tetradecanoate (n-c14:0)  (cytosol)
   Genes: Acot7 or Acot11 or Acot13 or LOC100773433

623. fatty-acid--CoA ligase (tetradecanoate) (FACOAL140i)
   atp c10h12n5o13p3 + CoA + tetradecanoate (n-c14:0) => amp c10h12n5o7p + diphosphate + tetradecanoyl-coa (n-c14:0coa)  (cytosol)
   Genes: Acsl3

624. Stearoyl Coenzyme A 9-Desaturase (HMR_2281)
   H+ + o2 + NADPH + tetradecanoyl-coa (n-c14:0coa) => 2 h2o + NADP+ + 9e-tetradecenoyl coenzyme a  (cytosol)
   Genes: LOC100750890 or Scd5

625. Long-Chain-Fatty-Acid Coenzyme A Ligase (HMR_0200)
   atp c10h12n5o13p3 + CoA + 9e-tetradecenoic acid (n-c14:1) <=> amp c10h12n5o7p + diphosphate + 9e-tetradecenoyl coenzyme a  (cytosol)
   Genes: Acsl4 or Acsbg1 or Acsl3 or Acsbg2 or Slc27a2 or Acsl1 or Acsl6 or Acsl5

626. Palmitoyl Coenzyme A Hydrolase (HMR_0201)
   h2o + 9e-tetradecenoyl coenzyme a => H+ + CoA + 9e-tetradecenoic acid (n-c14:1)  (cytosol)
   Genes: LOC100753222 or LOC100753824 or Acot7 or Baat or LOC100756541 or Them5 or Them4 or LOC100772859 or LOC100773433 or LOC118238884

627. Stearoyl Coenzyme A 9-Desaturase (HMR_2282)
   H+ + o2 + NADPH + tetradecanoyl-coa (n-c14:0coa) => 2 h2o + NADP+ + cis-7-tetradecenoyl-CoA  (cytosol)
   Genes: LOC100750890 or Scd5

628. Long-Chain-Fatty-Acid Coenzyme A Ligase (HMR_0204)
   atp c10h12n5o13p3 + CoA + 7z-tetradecenoic acid <=> amp c10h12n5o7p + diphosphate + cis-7-tetradecenoyl-CoA  (cytosol)
   Genes: Acsl4 or Acsbg1 or Acsl3 or Acsbg2 or Slc27a2 or Acsl1 or Acsl6 or Acsl5

629. Palmitoyl Coenzyme A Hydrolase (HMR_0206)
   h2o + cis-7-tetradecenoyl-CoA => H+ + CoA + 7z-tetradecenoic acid  (cytosol)
   Genes: LOC100763447 or LOC100753824 or Acot7 or Baat or LOC100756541 or Them5 or Them4 or LOC100772859 or LOC100773433 or LOC118238884

630. Stearoyl Coenzyme A 9-Desaturase (HMR_2284)
   H+ + o2 + NADPH + tetradecanoyl-coa (n-c14:0coa) => 2 h2o + NADP+ + (5Z)-tetradecenoyl-CoA(4-)  (cytosol)
   Genes: LOC100750890 or Scd5

631. Long-Chain-Fatty-Acid Coenzyme A Ligase (HMR_0209)
   atp c10h12n5o13p3 + CoA + 5z-tetradecenoic acid <=> amp c10h12n5o7p + diphosphate + (5Z)-tetradecenoyl-CoA(4-)  (cytosol)
   Genes: Acsl4 or Acsbg1 or Acsl3 or Acsbg2 or Slc27a2 or Acsl1 or Acsl6 or Acsl5

632. Palmitoyl Coenzyme A Hydrolase (HMR_0210)
   h2o + (5Z)-tetradecenoyl-CoA(4-) => H+ + CoA + 5z-tetradecenoic acid  (cytosol)
   Genes: LOC100753222 or LOC100753824 or Acot7 or Baat or LOC100756541 or Them5 or Them4 or LOC100772859 or LOC100773433 or LOC118238884

633. Long-Chain-Fatty-Acid Coenzyme A Ligase (HMR_0192)
   atp c10h12n5o13p3 + CoA + tridecanoic acid <=> amp c10h12n5o7p + diphosphate + tridecanoyl coenzyme a  (cytosol)
   Genes: Acsl4 or Acsbg1 or Acsl3 or Acsbg2 or Slc27a2 or Acsl1 or Acsl6 or Acsl5

634. Palmitoyl Coenzyme A Hydrolase (HMR_0193)
   h2o + tridecanoyl coenzyme a => H+ + CoA + tridecanoic acid  (cytosol)
   Genes: LOC100753222 or LOC100753824 or Acot7 or Baat or LOC100756541 or Them5 or Them4 or LOC100772859 or LOC100773433 or LOC118238884

635. Very-Long-Chain 3-Oxoacyl Coenzyme A Synthase (HMR_2332)
   H+ + nervonyl coenzyme a + malonyl coa c24h33n7o19p3s => co2 + CoA + 3-oxo-hexacosenoyl coenzyme a  (cytosol)
   Genes: Elovl5 or Elovl1 or Elovl4 or Elovl3 or Elovl7 or LOC100763438 or Elovl2

636. Very-Long-Chain 3-Oxoacyl Coenzyme A Reductase (HMR_2334)
   H+ + NADPH + 3-oxo-hexacosenoyl coenzyme a => NADP+ + 3(s)-hydroxy-hexacosenoyl coenzyme a  (cytosol)
   Genes: Hsd17b12

637. Very-Long-Chain (3R)-3-Hydroxyacyl Coenzyme A Dehydratase (HMR_2336)
   3(s)-hydroxy-hexacosenoyl coenzyme a => h2o + trans,cis-2,17-hexacosadienoyl coenzyme a  (cytosol)
   Genes: Hacd3 or Higd2a or Hacd1 or Hacd4 or Hacd2

638. Very-Long-Chain Enoyl Coenzyme A Reductase (HMR_2338)
   H+ + NADPH + trans,cis-2,17-hexacosadienoyl coenzyme a => NADP+ + 17z-hexacosenoyl coenzyme a  (cytosol)
   Genes: Tecr or Tecrl

639. Long-Chain-Fatty-Acid Coenzyme A Ligase (HMR_0345)
   atp c10h12n5o13p3 + CoA + 17z-hexacosenoic acid <=> amp c10h12n5o7p + diphosphate + 17z-hexacosenoyl coenzyme a  (cytosol)
   Genes: Acsl4 or Acsbg1 or Acsl3 or Acsbg2 or Slc27a2 or Acsl1 or Acsl6 or Acsl5

640. Palmitoyl Coenzyme A Hydrolase (HMR_0346)
   h2o + 17z-hexacosenoyl coenzyme a => H+ + CoA + 17z-hexacosenoic acid  (cytosol)
   Genes: LOC100753222 or LOC100753824 or Acot7 or Baat or LOC100756541 or Them5 or Them4 or LOC100772859 or LOC100773433 or LOC118238884

641. Very-Long-Chain 3-Oxoacyl Coenzyme A Synthase (HMR_2361)
   H+ + malonyl coa c24h33n7o19p3s + 6Z,9Z-octadecadienoyl-CoA => co2 + CoA + 3-oxo-eicosadienoyl coenzyme a  (cytosol)
   Genes: Elovl5 or Elovl1 or Elovl4 or Elovl3 or Elovl7 or LOC100763438 or Elovl2

642. Very-Long-Chain 3-Oxoacyl Coenzyme A Reductase (HMR_2362)
   H+ + NADPH + 3-oxo-eicosadienoyl coenzyme a => NADP+ + 3(s)-hydroxy-3-oxo-eicosadienoyl coenzyme a  (cytosol)
   Genes: Hsd17b12

643. Very-Long-Chain (3R)-3-Hydroxyacyl Coenzyme A Dehydratase (HMR_2363)
   3(s)-hydroxy-3-oxo-eicosadienoyl coenzyme a => h2o + trans,cis-2,8,11-eicosatrienoyl coenzyme a  (cytosol)
   Genes: Hacd3 or Higd2a or Hacd1 or Hacd4 or Hacd2

644. Very-Long-Chain Enoyl Coenzyme A Reductase (HMR_2364)
   H+ + NADPH + trans,cis-2,8,11-eicosatrienoyl coenzyme a => NADP+ + 8z,11z-eicosadienoyl coenzyme a  (cytosol)
   Genes: Tecr or Tecrl

645. Long-Chain-Fatty-Acid Coenzyme A Ligase (HMR_0301)
   atp c10h12n5o13p3 + CoA + 8z,11z-eicosadienoic acid <=> amp c10h12n5o7p + diphosphate + 8z,11z-eicosadienoyl coenzyme a  (cytosol)
   Genes: Acsl4 or Acsbg1 or Acsl3 or Acsbg2 or Slc27a2 or Acsl1 or Acsl6 or Acsl5

646. Palmitoyl Coenzyme A Hydrolase (HMR_0302)
   h2o + 8z,11z-eicosadienoyl coenzyme a => H+ + CoA + 8z,11z-eicosadienoic acid  (cytosol)
   Genes: LOC100753222 or LOC100753824 or Acot7 or Baat or LOC100756541 or Them5 or Them4 or LOC100772859 or LOC100773433 or LOC118238884

647. HMR 2365 (HMR_2365)
   H+ + o2 + NADPH + 8z,11z-eicosadienoyl coenzyme a => 2 h2o + NADP+ + 5z,8z,11z-eicosatrienoyl coenzyme a  (cytosol)
   Genes: Fads2 or Fads1 or Fads3

648. Long-Chain-Fatty-Acid Coenzyme A Ligase (HMR_0305)
   atp c10h12n5o13p3 + CoA + 5z,8z,11z-eicosatrienoic acid <=> amp c10h12n5o7p + H+ + diphosphate + 5z,8z,11z-eicosatrienoyl coenzyme a  (cytosol)
   Genes: Acsl4 or Acsbg1 or Acsl3 or Acsbg2 or Slc27a2 or Acsl1 or Acsl6 or Acsl5

649. Palmitoyl Coenzyme A Hydrolase (HMR_0306)
   h2o + 5z,8z,11z-eicosatrienoyl coenzyme a => CoA + 5z,8z,11z-eicosatrienoic acid  (cytosol)
   Genes: LOC100753222 or LOC100753824 or Acot7 or Baat or LOC100756541 or Them5 or Them4 or LOC100772859 or LOC100773433 or LOC118238884

650. Very-Long-Chain 3-Oxoacyl Coenzyme A Synthase (HMR_2433)
   H+ + malonyl coa c24h33n7o19p3s + cis,cis-11,14-eicosadienoyl-coa => co2 + CoA + 3-oxodocasa-cis,cis-13,16-dienoyl coenzyme a  (cytosol)
   Genes: Elovl5 or Elovl1 or Elovl4 or Elovl3 or Elovl7 or LOC100763438 or Elovl2

651. Very-Long-Chain 3-Oxoacyl Coenzyme A Reductase (HMR_2434)
   H+ + NADPH + 3-oxodocasa-cis,cis-13,16-dienoyl coenzyme a => NADP+ + (3s)-hydroxy-docasa-cis,cis-13,16-dienoyl coenzyme a  (cytosol)
   Genes: Hsd17b12

652. Very-Long-Chain (3R)-3-Hydroxyacyl Coenzyme A Dehydratase (HMR_2435)
   (3s)-hydroxy-docasa-cis,cis-13,16-dienoyl coenzyme a => h2o + trans,cis,cis-2,13,16-docasatrienoyl coenzyme a  (cytosol)
   Genes: Hacd3 or Higd2a or Hacd1 or Hacd4 or Hacd2

653. Very-Long-Chain Enoyl Coenzyme A Reductase (HMR_2436)
   H+ + NADPH + trans,cis,cis-2,13,16-docasatrienoyl coenzyme a => NADP+ + 13z,16z-docosadienoyl coenzyme a  (cytosol)
   Genes: Tecr or Tecrl

654. Long-Chain-Fatty-Acid Coenzyme A Ligase (HMR_0433)
   atp c10h12n5o13p3 + CoA + 13z,16z-docosadienoic acid <=> amp c10h12n5o7p + diphosphate + 13z,16z-docosadienoyl coenzyme a  (cytosol)
   Genes: Acsl4 or Acsbg1 or Acsl3 or Acsbg2 or Slc27a2 or Acsl1 or Acsl6 or Acsl5

655. Palmitoyl Coenzyme A Hydrolase (HMR_0434)
   h2o + 13z,16z-docosadienoyl coenzyme a => H+ + CoA + 13z,16z-docosadienoic acid  (cytosol)
   Genes: LOC100753222 or LOC100753824 or Acot7 or Baat or LOC100756541 or Them5 or Them4 or LOC100772859 or LOC100773433 or LOC118238884

656. b-ketoacyl synthetase (palmitate, n-C16:0) (KAS8), EC 2.3.1.41, 2.3.1.85
   20 H+ + 14 NADPH + acetyl-coa + 7 malonyl coa c24h33n7o19p3s => 6 h2o + 7 co2 + 14 NADP+ + 8 CoA + hexadecanoate (n-c16:0)  (cytosol)
   Genes: Fasn or (Fasn and LOC100763438) or Elovl5 or Elovl2

657. C160 fatty acid activation (FACOAL160i)
   atp c10h12n5o13p3 + CoA + hexadecanoate (n-c16:0) => amp c10h12n5o7p + diphosphate + palmitoyl-coa (n-c16:0coa)  (cytosol)
   Genes: Acsl1 or Acsl3 or Acsbg1 or Acsl4 or Acsl6 or LOC100772169 or Acsbg2 or Acsl5 or LOC100773414 or Slc27a3

658. acyl-CoA thioesterase (C16:0) (ACOATE160)
   h2o + palmitoyl-coa (n-c16:0coa) => H+ + CoA + hexadecanoate (n-c16:0)  (cytosol)
   Genes: Acot7 or Acot11 or Acot13 or Acot12 or Them4

659. Stearoyl Coenzyme A 9-Desaturase (HMR_2287)
   H+ + o2 + NADPH + palmitoyl-coa (n-c16:0coa) => 2 h2o + NADP+ + 7z-hexadecenoyl coenzyme a  (cytosol)
   Genes: LOC100750890 or Scd5

660. Long-Chain-Fatty-Acid Coenzyme A Ligase (HMR_0233)
   atp c10h12n5o13p3 + CoA + 7z-hexadecenoic acid <=> amp c10h12n5o7p + diphosphate + 7z-hexadecenoyl coenzyme a  (cytosol)
   Genes: Acsl4 or Acsbg1 or Acsl3 or Acsbg2 or Slc27a2 or Acsl1 or Acsl6 or Acsl5

661. Palmitoyl Coenzyme A Hydrolase (HMR_0234)
   h2o + 7z-hexadecenoyl coenzyme a => H+ + CoA + 7z-hexadecenoic acid  (cytosol)
   Genes: LOC100753222 or LOC100753824 or Acot7 or Baat or LOC100756541 or Them5 or Them4 or LOC100772859 or LOC100773433 or LOC118238884

662. Malonyl-CoA-ACP transacylase (MCOATA), EC 2.3.1.-, 2.3.1.0, 2.3.1.39
   acyl carrier protein + malonyl coa c24h33n7o19p3s <=> CoA + malonyl-[acyl-carrier protein]  (cytosol)
   Genes: Fasn

663. Fatty-Acid Synthase (HMR_2228)
   H+ + malonyl-[acyl-carrier protein] + propanoyl-acp => co2 + acyl carrier protein + 3-oxopentanoyl-acp  (cytosol)
   Genes: Fasn

664. Fatty-Acid Synthase (HMR_2227)
   propanoyl-coa + acyl carrier protein => CoA + propanoyl-acp  (cytosol)
   Genes: Fasn

665. Fatty-Acid Synthase (HMR_2229)
   H+ + NADPH + 3-oxopentanoyl-acp => NADP+ + 3-hydroxypentanoyl-acp  (cytosol)
   Genes: Fasn

666. Fatty-Acid Synthase (HMR_2230)
   3-hydroxypentanoyl-acp => h2o + (2e)-pentenoyl-acp  (cytosol)
   Genes: Fasn

667. Fatty-Acid Synthase (HMR_2231)
   H+ + NADPH + (2e)-pentenoyl-acp => NADP+ + pentanoyl-acp  (cytosol)
   Genes: Fasn

668. Fatty-Acid Synthase (HMR_2232)
   H+ + malonyl-[acyl-carrier protein] + pentanoyl-acp => co2 + acyl carrier protein + 3-oxoheptanoyl-acp  (cytosol)
   Genes: Fasn

669. Fatty-Acid Synthase (HMR_2233)
   H+ + NADPH + 3-oxoheptanoyl-acp => NADP+ + 3-hydroxyheptanoyl-acp  (cytosol)
   Genes: Fasn

670. Fatty-Acid Synthase (HMR_2234)
   3-hydroxyheptanoyl-acp => h2o + (2e)-heptenoyl-acp  (cytosol)
   Genes: Fasn

671. Fatty-Acid Synthase (HMR_2235)
   H+ + NADPH + (2e)-heptenoyl-acp => NADP+ + heptanoyl-acp  (cytosol)
   Genes: Fasn

672. Fatty-Acid Synthase (HMR_2236)
   H+ + malonyl-[acyl-carrier protein] + heptanoyl-acp => co2 + acyl carrier protein + 3-oxononanoyl-acp  (cytosol)
   Genes: Fasn

673. Fatty-Acid Synthase (HMR_2237)
   H+ + NADPH + 3-oxononanoyl-acp => NADP+ + 3-hydroxynonanoyl-acp  (cytosol)
   Genes: Fasn

674. Fatty-Acid Synthase (HMR_2238)
   3-hydroxynonanoyl-acp => h2o + (2e)-nonenoyl-acp  (cytosol)
   Genes: Fasn

675. Fatty-Acid Synthase (HMR_2239)
   H+ + NADPH + (2e)-nonenoyl-acp => NADP+ + nonanoyl-acp  (cytosol)
   Genes: Fasn

676. Fatty-Acid Synthase (HMR_2240)
   H+ + malonyl-[acyl-carrier protein] + nonanoyl-acp => co2 + acyl carrier protein + 3-oxoundecanoyl-acp  (cytosol)
   Genes: Fasn

677. Fatty-Acid Synthase (HMR_2241)
   H+ + NADPH + 3-oxoundecanoyl-acp => NADP+ + 3-hydroxyundecanoyl-acp  (cytosol)
   Genes: Fasn

678. Fatty-Acid Synthase (HMR_2242)
   3-hydroxyundecanoyl-acp => h2o + (2e)-undecenoyl-acp  (cytosol)
   Genes: Fasn

679. Fatty-Acid Synthase (HMR_2243)
   H+ + NADPH + (2e)-undecenoyl-acp => NADP+ + undecanoyl-acp  (cytosol)
   Genes: Fasn

680. Fatty-Acid Synthase (HMR_2244)
   H+ + malonyl-[acyl-carrier protein] + undecanoyl-acp => co2 + acyl carrier protein + 3-oxotridecanoyl-acp  (cytosol)
   Genes: Fasn

681. Fatty-Acid Synthase (HMR_2245)
   H+ + NADPH + 3-oxotridecanoyl-acp => NADP+ + 3-hydroxytridecanoyl-acp  (cytosol)
   Genes: Fasn

682. Fatty-Acid Synthase (HMR_2246)
   3-hydroxytridecanoyl-acp => h2o + (2e)-tridecenoyl-acp  (cytosol)
   Genes: Fasn

683. Fatty-Acid Synthase (HMR_2247)
   H+ + NADPH + (2e)-tridecenoyl-acp => NADP+ + tridecanoyl-acp  (cytosol)
   Genes: Fasn

684. Oleoyl-[Acyl-Carrier-Protein] Hydrolase (HMR_2248)
   h2o + tridecanoyl-acp => tridecanoic acid + acyl carrier protein  (cytosol)
   Genes: Olah or Fasn

685. Fatty-Acid Synthase (HMR_2249)
   H+ + malonyl-[acyl-carrier protein] + tridecanoyl-acp => co2 + acyl carrier protein + 3-oxopentadecanoyl-acp  (cytosol)
   Genes: Fasn

686. Fatty-Acid Synthase (HMR_2250)
   H+ + NADPH + 3-oxopentadecanoyl-acp => NADP+ + 3-hydroxypentadecanoyl-acp  (cytosol)
   Genes: Fasn

687. Fatty-Acid Synthase (HMR_2251)
   3-hydroxypentadecanoyl-acp => h2o + (2e)-pentadecenoyl-acp  (cytosol)
   Genes: Fasn

688. Fatty-Acid Synthase (HMR_2252)
   H+ + NADPH + (2e)-pentadecenoyl-acp => NADP+ + pentadecanoyl-acp  (cytosol)
   Genes: Fasn

689. Oleoyl-[Acyl-Carrier-Protein] Hydrolase (HMR_2253)
   h2o + pentadecanoyl-acp => pentadecanoate c150 c15h29o2 + acyl carrier protein  (cytosol)
   Genes: Olah or Fasn

690. fatty-acid--CoA ligase (FACOAL150)
   atp c10h12n5o13p3 + CoA + pentadecanoate c150 c15h29o2 => amp c10h12n5o7p + diphosphate + pentadecanoyl coenzyme a  (cytosol)
   Genes: Acsl3

691. Palmitoyl Coenzyme A Hydrolase (HMR_0214)
   h2o + pentadecanoyl coenzyme a => H+ + CoA + pentadecanoate c150 c15h29o2  (cytosol)
   Genes: LOC100753222 or LOC100753824 or Acot7 or Baat or LOC100756541 or Them5 or Them4 or LOC100772859 or LOC100773433 or LOC118238884

692. Fatty-Acid Synthase (HMR_2254)
   H+ + malonyl-[acyl-carrier protein] + pentadecanoyl-acp => co2 + acyl carrier protein + 3-oxoheptadecanoyl-acp  (cytosol)
   Genes: Fasn

693. Fatty-Acid Synthase (HMR_2255)
   H+ + NADPH + 3-oxoheptadecanoyl-acp => NADP+ + 3-hydroxyheptadecanoyl-acp  (cytosol)
   Genes: Fasn